Tyrosine metabolism in Pseudomonas otitidis DSM 17224
Subsystem of EMBL GEMs Pseudomonas otitidis DSM 17224, a genome-scale metabolic model of Pseudomonas otitidis DSM 17224. It holds 6 reactions and 8 genes.
The model file names no subsystems; reactions are grouped by the subsystem or pathway that their identifiers have in BiGG, VMH, KEGG or MetaCyc, so a group may be only a fragment of its pathway.

1. 4 Hydroxyphenylpyruvateoxygen oxidoreductase (34HPPOR), EC 1.13.11.27
   3-(4-Hydroxyphenyl)pyruvate + O2 → CO2 + Homogentisate  (cytosol)
   Genes: WP_074967927.1

2. Homogentisateoxygen 1 2 oxidoreductase  decyclizing (HGNTOR), EC 1.13.11.5
   O2 + Homogentisate → H+ + 4 Maleylacetoacetate  (cytosol)
   Genes: WP_074967923.1

3. Maleylacetoacetate isomerase (MACACI), EC 5.2.1.2
   4 Maleylacetoacetate → 4 Fumarylacetoacetate  (cytosol)
   Genes: maiA [WP_074967929_1]

4. Fumarylacetoacetase (FUMAC), EC 3.7.1.2
   H2O + 4 Fumarylacetoacetate → Acetoacetate + Fumarate + H+  (cytosol)
   Genes: WP_074967921.1

5. 2-hydroxyhepta-2,4-diene-1,7-dioate isomerase (HHDDI)
   2-Hydroxyhepta-2-4-dienedioate ⇌ 2-Oxohept-3-ene-1,7-dioate  (cytosol)
   Genes: PotMrB4_RS08420 [WP_074968526_1] or WP_074968527.1

6. 2-oxo-hept-3-ene-1,7-dioate hydratase (OHEDH), EC 4.2.1.-
   H2O + 2-Oxohept-3-ene-1,7-dioate → 2,4-Dihydroxyhept-2-enedioate  (cytosol)
   Genes: WP_074967810.1 or WP_074968524.1